Pyruvate metabolism in Leuconostoc carnosum JB16
Subsystem of EMBL GEMs Leuconostoc carnosum JB16, a genome-scale metabolic model of Leuconostoc carnosum JB16. It holds 10 reactions and 8 genes.
The model file names no subsystems; reactions are grouped by the subsystem or pathway that their identifiers have in BiGG, VMH, KEGG or MetaCyc, so a group may be only a fragment of its pathway.

1. Acetate kinase, EC 2.7.2.15
   Acetate + ATP <-> Acetyl phosphate + ADP  (cytosol)
   Genes: Q5R05_RS05600 or WP_014974855.1

2. Phosphotransacetylase, EC 2.3.1.8
   Acetyl-CoA + Phosphate <-> Acetyl phosphate + CoA  (cytosol)
   Genes: pta

3. Aldose reductase (acetol)
   Acetol + H+ + NADPH -> (S)-Propane-1,2-diol + NADP+  (cytosol)

4. D-lactate dehydrogenase, EC 1.1.1.28
   D-Lactate + NAD+ <-> H+ + NADH + Pyruvate  (cytosol)
   Genes: Q5R05_RS07265 or WP_014974975.1

5. Pyruvate Oxidase (2)
   H+ + H2O + 1.5 O2 + Phosphate + Pyruvate -> Acetyl phosphate + CO2 + 2 Hydrogen peroxide  (cytosol)
   Genes: WP_014974328.1

6. Succinyl-CoA:acetate CoA transferase, EC 2.8.3.18
   Acetate + Succinyl-CoA <-> Acetyl-CoA + Succinate  (cytosol)

7. Acetaldehyde dehydrogenase (acetylating), EC 1.2.1.10
   Acetaldehyde + CoA + NAD+ <-> Acetyl-CoA + H+ + NADH  (cytosol)
   Genes: WP_014973582.1

8. Acetaldehyde dehydrogenase
   Acetyl-CoA + 2 H+ + 2 NADH -> CoA + Ethanol + 2 NAD+  (cytosol)
   Genes: WP_014973582.1

9. Alcohol dehydrogenase (ethanol), EC 1.1.1.71
   Ethanol + NAD+ <-> Acetaldehyde + H+ + NADH  (cytosol)
   Genes: WP_014973582.1 or adhP

10. Alcohol dehydrogenase  reverse rxn  acetaldehyde   ethanol, EC 1.1.1.71
   Acetaldehyde + H+ + NADH -> Ethanol + NAD+  (cytosol)
   Genes: adhP